Pathway: Nicotinate and nicotinamide metabolism - Streptococcus mutans LJ23 (serotype k)
KEGG pathway smj00760
Organism: Streptococcus mutans LJ23 (serotype k) (Prokaryotes > Bacteria > Bacilli > Streptococcus)
The steps and any description are KEGG's general ones. This genome's genes are matched to them by orthology.
Class: Metabolism > Metabolism of cofactors and vitamins

[Reactions]
  Nicotinate D-ribonucleotide <=> Deamino-NAD+. ATP + Nicotinate D-ribonucleotide <=> Diphosphate + Deamino-NAD+ (R03005, EC 2.7.7.18). Catalysed by nicotinate-nucleotide adenylyltransferase: nadD (SMULJ23_0346).
  Deamino-NAD+ => NAD+. ATP + Deamino-NAD+ + Ammonia <=> AMP + Diphosphate + NAD+ (R00189, EC 6.3.1.5). Catalysed by NAD+ synthase: nadE (SMULJ23_1522).
  Succinate semialdehyde => Succinate. Succinate semialdehyde + NAD+ + H2O <=> Succinate + NADH + H+ (R00713, EC 1.2.1.16). Catalysed by succinate-semialdehyde dehydrogenase / glutarate-semialdehyde dehydrogenase: gabD (SMULJ23_1887).
  Succinate semialdehyde => Succinate. Succinate semialdehyde + NADP+ + H2O <=> Succinate + NADPH + H+ (R00714, EC 1.2.1.16, 1.2.1.79). Catalysed by succinate-semialdehyde dehydrogenase / glutarate-semialdehyde dehydrogenase: gabD.
  Nicotinate D-ribonucleotide <=> Nicotinate. Nicotinate D-ribonucleotide + Diphosphate + ADP + Orthophosphate <=> Nicotinate + 5-Phospho-alpha-D-ribose 1-diphosphate + ATP + H2O + H+ (R01724, EC 6.3.4.21). Catalysed by nicotinate phosphoribosyltransferase: pncB (SMULJ23_1523).
  Nicotinate D-ribonucleoside <=> Nicotinate. Nicotinate D-ribonucleoside + Orthophosphate <=> Nicotinate + alpha-D-Ribose 1-phosphate + H+ (R02295, EC 2.4.2.1). Catalysed by purine-nucleoside phosphorylase: punA (SMULJ23_0824); purine-nucleoside phosphorylase: deoD (SMULJ23_0826).
  Deamino-NAD+ => Nicotinate D-ribonucleotide. Deamino-NAD+ + H2O <=> AMP + Nicotinate D-ribonucleotide (R03004, EC 3.6.1.22). Catalysed by NAD+ diphosphatase: SMULJ23_1161.
  NAD+ => Nicotinamide D-ribonucleotide. NAD+ + H2O <=> AMP + Nicotinamide D-ribonucleotide (R00103, EC 3.6.1.22). Catalysed by NAD+ diphosphatase: SMULJ23_1161.
  Nicotinamide D-ribonucleotide <=> NAD+. ATP + Nicotinamide D-ribonucleotide <=> Diphosphate + NAD+ (R00137, EC 2.7.7.18). Catalysed by nicotinate-nucleotide adenylyltransferase: nadD.
  NAD+ => NADP+. ATP + NAD+ <=> ADP + NADP+ (R00104, EC 2.7.1.23). Catalysed by NAD+ kinase: ppnK (SMULJ23_0987).
  Nicotinamide-beta-riboside <=> Nicotinamide. Nicotinamide-beta-riboside + Orthophosphate <=> Nicotinamide + alpha-D-Ribose 1-phosphate (R02294, EC 2.4.2.1). Catalysed by purine-nucleoside phosphorylase: punA; purine-nucleoside phosphorylase: deoD.
